Bisphenol degradation in Akkermansia muciniphila (strain ATCC BAA-835)
Subsystem of Path2Models BMID000000140891, a genome-scale metabolic model of Akkermansia muciniphila (strain ATCC BAA-835). It holds 1 reaction and 1 gene.
The model assigns no subsystems; reactions are grouped by the KEGG pathway of their KEGG reaction, so a group may be only a fragment of its pathway. Arrows are two-way because the pipeline did not curate directions.

reaction | equation | compartment | EC | gene rule | PMID
MNXR16972_i: R06891 | H(+) + NADH(2-) + 4'-hydroxyacetophenone ⇌ 4-(1-hydroxyethyl)phenol + NAD(+) | intracellular | 1.1.1.- | Amuc_1566 | -